Isoquinoline alkaloid biosynthesis in Beutenbergia cavernae (strain ATCC BAA-8 / DSM 12333 / NBRC 16432)
Subsystem of Path2Models BMID000000141487, a genome-scale metabolic model of Beutenbergia cavernae (strain ATCC BAA-8 / DSM 12333 / NBRC 16432). It holds 3 reactions and 4 genes.
The model assigns no subsystems; reactions are grouped by the KEGG pathway of their KEGG reaction, so a group may be only a fragment of its pathway. Arrows are two-way because the pipeline did not curate directions.

- 2-oxoglutarate + L-tyrosine zwitterion <=> 3-(4-hydroxyphenyl)pyruvate + L-glutamate in the intracellular. L-tyrosine:2-oxoglutarate aminotransferase (EC 2.6.1.1, 2.6.1.5, 2.6.1.57, 2.6.1.9), encoded by Bcav_2393 or Bcav_3969 or MetaCyc_GI1Z_4267_MONOMER.
- H(+) + H2O + dioxygen + L-tyrosine zwitterion <=> H(+) + NH4(+) + 3-(4-hydroxyphenyl)pyruvate + hydrogen peroxide in the intracellular. L-Tyrosine:oxygen oxidoreductase (deaminating) (EC 1.4.3.2), encoded by Bcav_2393 or Bcav_3969.
- 5,6,7,8-tetrahydrobiopterin + dioxygen + L-tyrosine zwitterion <=> L-dopa zwitterion + 4a-hydroxytetrahydrobiopterin in the intracellular. L-tyrosine,tetrahydrobiopterin:oxygen oxidoreductase(3-hydroxylating) (EC 1.14.16.2), encoded by MetaCyc_GI1Z_3630_MONOMER.